Pathway: Starch and sucrose metabolism - Klebsiella sp. MPUS7
KEGG pathway klp00500
Organism: Klebsiella sp. MPUS7 (Prokaryotes > Bacteria > Enterobacteria > Klebsiella)
Projected from a reference pathway through KEGG orthologs, so not all of it need apply to this organism.
Only part of this genome's gene assignments is listed here.
Class: Metabolism > Carbohydrate metabolism

## Trehalose biosynthesis, D-glucose-1P => trehalose (module M00565, complete in this genome)
Step 1: D-Glucose 1-phosphate => ADP-glucose. ATP + D-Glucose 1-phosphate <=> Diphosphate + ADP-glucose (R00948, EC 2.7.7.27). Catalysed by glucose-1-phosphate adenylyltransferase: glgC (GUC22_01750).
Step 2: ADP-glucose => Amylose. ADP-glucose + Amylose <=> ADP + Amylose (R02421, EC 2.4.1.21). Catalysed by starch synthase: glgA (GUC22_01755).
Step 3: Amylose <=> Starch (R02110, EC 2.4.1.18). Catalysed by 1,4-alpha-glucan branching enzyme: glgB (GUC22_01740).
Step 4: Starch => Maltodextrin. Starch + n H2O <=> (n+1) Maltodextrin (R11261, EC 3.2.1.68). Catalysed by isoamylase: glgX (GUC22_13225).
Step 5: Maltodextrin <=> 1-alpha-D-[(1->4)-alpha-D-Glucosyl](n-1)-alpha-D-glucopyranoside (R01824, EC 5.4.99.15). Catalysed by (1->4)-alpha-D-glucan 1-alpha-D-glucosylmutase: treY (GUC22_13230).
Step 6: 1-alpha-D-[(1->4)-alpha-D-Glucosyl](n-1)-alpha-D-glucopyranoside => alpha,alpha-Trehalose. 1-alpha-D-[(1->4)-alpha-D-Glucosyl](n-1)-alpha-D-glucopyranoside + H2O <=> alpha,alpha-Trehalose + Maltodextrin (R11256, EC 3.2.1.141). Catalysed by maltooligosyltrehalose trehalohydrolase: treZ (GUC22_13235).

## Further reactions
  D-Glucose 1-phosphate => UDP-glucose. UTP + D-Glucose 1-phosphate <=> Diphosphate + UDP-glucose (R00289, EC 2.7.7.9). Catalysed by UTP--glucose-1-phosphate uridylyltransferase: galF (GUC22_08505), galU (GUC22_10610).
  Starch => D-Glucose 1-phosphate. Starch + Orthophosphate <=> Amylose + D-Glucose 1-phosphate (R02111, EC 2.4.1.1). Catalysed by glycogen phosphorylase: malP (GUC22_01790); 4-alpha-glucanotransferase: malQ (GUC22_01795); pullulanase: pulA (GUC22_22135); glycogen debranching enzyme: glgX (GUC22_01745).
  alpha,alpha-Trehalose => D-Glucose. alpha,alpha-Trehalose + H2O <=> 2 D-Glucose (R00010, EC 3.2.1.28). Catalysed by alpha,alpha-trehalase: treF (GUC22_01260), treA (GUC22_10195).
  alpha,alpha'-Trehalose 6-phosphate => D-Glucose + D-Glucose 6-phosphate. H2O + alpha,alpha'-Trehalose 6-phosphate <=> D-Glucose + D-Glucose 6-phosphate (R00837, EC 3.2.1.122). Catalysed by maltose-6'-phosphate glucosidase: GUC22_08930.
  alpha,alpha'-Trehalose 6-phosphate => alpha,alpha-Trehalose. alpha,alpha'-Trehalose 6-phosphate + H2O <=> alpha,alpha-Trehalose + Orthophosphate (R02778, EC 3.1.3.12). Catalysed by trehalose 6-phosphate phosphatase: otsB (GUC22_09660).
  alpha,alpha-Trehalose => alpha,alpha'-Trehalose 6-phosphate. alpha,alpha-Trehalose + Protein N(pi)-phospho-L-histidine <=> alpha,alpha'-Trehalose 6-phosphate + Protein histidine (R02780, EC 2.7.1.201). Catalysed by sugar PTS system EIIA component: GUC22_06965; trehalose PTS system EIIBC or EIIBCA component: treB (GUC22_24070).
  Cellobiose => 6-Phospho-beta-D-glucosyl-(1,4)-D-glucose. Protein N(pi)-phospho-L-histidine + Cellobiose <=> Protein histidine + 6-Phospho-beta-D-glucosyl-(1,4)-D-glucose (R11172, EC 2.7.1.205). Catalysed by cellobiose PTS system EIIC component: GUC22_00235, GUC22_05545, chbC (GUC22_15325), GUC22_23270.
  Starch <=> Dextrin + Maltose (R02112, EC 3.2.1.1). Catalysed by maltose alpha-D-glucosyltransferase / alpha-amylase: GUC22_11340.
  Maltose <=> alpha,alpha-Trehalose (R01557, EC 5.4.99.16). Catalysed by maltose alpha-D-glucosyltransferase / alpha-amylase: GUC22_11340.
  Maltose => Maltose 6'-phosphate. Protein N(pi)-phospho-L-histidine + Maltose <=> Protein histidine + Maltose 6'-phosphate (R04111, EC 2.7.1.208). Catalysed by sugar PTS system EIIA component: GUC22_06965; maltose/glucose PTS system EIICB component: malX (GUC22_11635).
  Maltose 6'-phosphate => D-Glucose + D-Glucose 6-phosphate. H2O + Maltose 6'-phosphate <=> D-Glucose + D-Glucose 6-phosphate (R00838, EC 3.2.1.122). Catalysed by maltose-6'-phosphate glucosidase: GUC22_08930.
  Maltose => D-Glucose + Amylose. Amylose + n D-Glucose <=> n Maltose (R05196, EC 2.4.1.25). Catalysed by 4-alpha-glucanotransferase: malQ.
  Maltodextrin => Maltose. Maltodextrin + H2O <=> Maltose (R11262, EC 3.2.1.1). Catalysed by maltose alpha-D-glucosyltransferase / alpha-amylase: GUC22_11340.
  D-Fructose => D-Fructose 6-phosphate. ATP + D-Fructose <=> ADP + D-Fructose 6-phosphate (R00760, EC 2.7.1.4). Catalysed by fructokinase: GUC22_00430.
  UDP-glucose => Cellulose. UDP-glucose + Cellulose <=> UDP + Cellulose (R02889, EC 2.4.1.12). Catalysed by cellulose synthase (UDP-forming): bcsA (GUC22_01120), bcsA (GUC22_01180).

## Modules complete in this genome
  Trehalose biosynthesis, D-glucose-1P => trehalose (M00565)
  Glycogen degradation, glycogen => glucose-6P (M00855)
  Glycogen biosynthesis, glucose-1P => glycogen/starch (M00854)
